Citrate cycle (TCA cycle) in an organism or community that the file does not name
Subsystem of unknown_taxon_SEED_model (freiburgermsu/CommScores), a genome-scale metabolic model of an organism or community that the file does not name. It holds 11 reactions and 20 genes.
The model file names no subsystems; reactions are grouped by the subsystem or pathway that their identifiers have in BiGG, VMH, KEGG or MetaCyc, so a group may be only a fragment of its pathway.

- NAD + L-Malate <=> NADH + Oxaloacetate + H+ in the cytosol. (S)-malate:NAD+ oxidoreductase (EC 1.1.1.299, 1.1.1.37), encoded by CF_S4_assembly.RAST.CDS.2966 or CF_S4_assembly.RAST.CDS.2966_mRNA.
- H2O + Acetyl-CoA + Oxaloacetate => CoA + H+ + Citrate in the cytosol. acetyl CoA oxaloacetate C acetyltransferase thioester hydrolysing (EC 2.3.3.1, 2.3.3.16, 2.3.3.3), encoded by CF_S4_assembly.RAST.CDS.4337 or CF_S4_assembly.RAST.CDS.4337_mRNA.
- Citrate <=> H2O + cis-Aconitate in the cytosol. citrate hydro lyase cis aconitate forming (EC 4.2.1.3, 4.2.1.4), encoded by CF_S4_assembly.RAST.CDS.2304 or CF_S4_assembly.RAST.CDS.3328.
- Isocitrate <=> H2O + cis-Aconitate in the cytosol. isocitrate hydro lyase cis aconitate forming (EC 4.2.1.3), encoded by CF_S4_assembly.RAST.CDS.2304 or CF_S4_assembly.RAST.CDS.3328.
- ATP + CoA + Succinate <=> ADP + Phosphate + Succinyl-CoA in the cytosol. Succinate:CoA ligase (ADP-forming) (EC 6.2.1.5), encoded by (CF_S4_assembly.RAST.CDS.4328 or CF_S4_assembly.RAST.CDS.4328_mRNA) and (CF_S4_assembly.RAST.CDS.4329 or CF_S4_assembly.RAST.CDS.4329_mRNA).
- Succinyl-CoA + Dihydrolipoamide <=> CoA + S-Succinyldihydrolipoamide in the cytosol. succinyl-CoA:enzyme N6-(dihydrolipoyl)lysine S-succinyltransferase (EC 2.3.1.61), encoded by CF_S4_assembly.RAST.CDS.4330 or CF_S4_assembly.RAST.CDS.4330_mRNA.
- Lipoamide + 3-Carboxy-1-hydroxypropyl-ThPP <=> TPP + S-Succinyldihydrolipoamide in the cytosol. 3-Carboxy-1-hydroxypropyl-ThPP:lipoamde (EC 1.2.4.2), encoded by CF_S4_assembly.RAST.CDS.4331 or CF_S4_assembly.RAST.CDS.4331_mRNA.
- 2-Oxoglutarate + TPP + H+ => CO2 + 3-Carboxy-1-hydroxypropyl-ThPP in the cytosol. 2-Oxoglutarate:Thiamin diphosphate 2-oxidoreductase(decarboxylating (EC 1.2.4.2), encoded by CF_S4_assembly.RAST.CDS.4331 or CF_S4_assembly.RAST.CDS.4331_mRNA.
- L-Malate <=> H2O + Fumarate in the cytosol. S malate hydro lyase fumarate forming (EC 4.2.1.2), encoded by (CF_S4_assembly.RAST.CDS.793 or CF_S4_assembly.RAST.CDS.793_mRNA) or (CF_S4_assembly.RAST.CDS.794 or CF_S4_assembly.RAST.CDS.794_mRNA).
- NADP + Isocitrate <=> NADPH + H+ + Oxalosuccinate in the cytosol. Isocitrate:NADP+ oxidoreductase (decarboxylating) (EC 1.1.1.42), encoded by CF_S4_assembly.RAST.CDS.3444 or CF_S4_assembly.RAST.CDS.3444_mRNA.
- H+ + Oxalosuccinate => CO2 + 2-Oxoglutarate in the cytosol. oxalosuccinate carboxy lyase 2 oxoglutarate forming (EC 1.1.1.42, 4.1.1.-), encoded by CF_S4_assembly.RAST.CDS.3444 or CF_S4_assembly.RAST.CDS.3444_mRNA.

Genes: CF_S4_assembly.RAST.CDS.3444, CF_S4_assembly.RAST.CDS.3444_mRNA, CF_S4_assembly.RAST.CDS.4331, CF_S4_assembly.RAST.CDS.4331_mRNA, CF_S4_assembly.RAST.CDS.4330, CF_S4_assembly.RAST.CDS.4330_mRNA, CF_S4_assembly.RAST.CDS.2966, CF_S4_assembly.RAST.CDS.2966_mRNA, CF_S4_assembly.RAST.CDS.4328, CF_S4_assembly.RAST.CDS.4328_mRNA, CF_S4_assembly.RAST.CDS.4329, CF_S4_assembly.RAST.CDS.4329_mRNA, CF_S4_assembly.RAST.CDS.793, CF_S4_assembly.RAST.CDS.793_mRNA, CF_S4_assembly.RAST.CDS.794, CF_S4_assembly.RAST.CDS.794_mRNA, CF_S4_assembly.RAST.CDS.2304, CF_S4_assembly.RAST.CDS.3328, CF_S4_assembly.RAST.CDS.4337, CF_S4_assembly.RAST.CDS.4337_mRNA